Galactose metabolism in Saccharomyces cerevisiae S288C
Subsystem of ecYeastGEM_Osm (SysBioChalmers/workshops), a genome-scale metabolic model of Saccharomyces cerevisiae S288C. It holds 53 reactions and 21 genes.

reaction | equation | compartment | EC | gene rule | PMID
arm_r_0198: alpha-glucosidase (arm) | H2O + maltose → pmet_r_0198 | cytoplasm | - | MAL32 or IMA1 or MAL12 or IMA3 or IMA5 or IMA4 | -
r_0198No1: alpha-glucosidase (No1) | pmet_r_0198 + 2.17354e-07 prot_P38158 → 2 D-glucose | cytoplasm | - | MAL32 | -
arm_r_0534: hexokinase (D-glucose:ATP) (arm) | ATP + D-glucose → pmet_r_0534 | cytoplasm | - | NGK1 or GLK1 or HXK1 or HXK2 | -
r_0534No1: hexokinase (D-glucose:ATP) (No1) | 0.00016633 prot_Q06204 + pmet_r_0534 → ADP + D-glucose 6-phosphate + H+ | cytoplasm | - | NGK1 | -
arm_r_0888: phosphoglucomutase (arm) | D-glucose 6-phosphate → pmet_r_0888 | cytoplasm | - | PGM2 or PGM1 | -
r_0888No1: phosphoglucomutase (No1) | pmet_r_0888 + 1.292e-06 prot_P37012 → D-glucose 1-phosphate | cytoplasm | - | PGM2 | -
arm_r_1084: UTP-glucose-1-phosphate uridylyltransferase (arm) | D-glucose 1-phosphate + H+ + UTP → pmet_r_1084 | cytoplasm | - | YHL012W or UGP1 | -
r_1084No1: UTP-glucose-1-phosphate uridylyltransferase (No1) | pmet_r_1084 + 2.9728e-06 prot_P38709 → diphosphate + UDP-D-glucose | cytoplasm | - | YHL012W | -
r_1070No1: UDPglucose 4-epimerase (No1) | UDP-D-glucose + 6.8083e-06 prot_P04397 → UDP-D-galactose | cytoplasm | - | GAL10 | -
r_1070_REVNo1: UDPglucose 4-epimerase (reversible) (No1) | UDP-D-galactose + 6.8083e-06 prot_P04397 → UDP-D-glucose | cytoplasm | - | GAL10 | -
r_1071No1: UDPglucose--hexose-1-phosphate uridylyltransferase (No1) | alpha-D-galactose 1-phosphate + UDP-D-glucose + 7.716e-06 prot_P08431 → D-glucose 1-phosphate + UDP-D-galactose | cytoplasm | - | GAL7 | -
arm_r_0888_REV: phosphoglucomutase (reversible) (arm) | D-glucose 1-phosphate → pmet_r_0888_REV | cytoplasm | - | PGM2 or PGM1 | -
r_0888_REVNo1: phosphoglucomutase (reversible) (No1) | 1.292e-06 prot_P37012 + pmet_r_0888_REV → D-glucose 6-phosphate | cytoplasm | - | PGM2 | -
r_0888_REVNo2: phosphoglucomutase (reversible) (No2) | 1.292e-06 prot_P33401 + pmet_r_0888_REV → D-glucose 6-phosphate | cytoplasm | - | PGM1 | -
r_1071_REVNo1: UDPglucose--hexose-1-phosphate uridylyltransferase (reversible) (No1) | D-glucose 1-phosphate + UDP-D-galactose + 7.716e-06 prot_P08431 → alpha-D-galactose 1-phosphate + UDP-D-glucose | cytoplasm | - | GAL7 | -
r_0459No1: galactose-1-phosphate uridylyltransferase (No1) | alpha-D-galactose 1-phosphate + H+ + UTP + 7.716e-06 prot_P08431 → diphosphate + UDP-D-galactose | cytoplasm | - | GAL7 | -
arm_r_1084_REV: UTP-glucose-1-phosphate uridylyltransferase (reversible) (arm) | diphosphate + UDP-D-glucose → pmet_r_1084_REV | cytoplasm | - | YHL012W or UGP1 | -
r_1084_REVNo1: UTP-glucose-1-phosphate uridylyltransferase (reversible) (No1) | 4.3745e-05 prot_P38709 + pmet_r_1084_REV → D-glucose 1-phosphate + H+ + UTP | cytoplasm | - | YHL012W | -
r_1084_REVNo2: UTP-glucose-1-phosphate uridylyltransferase (reversible) (No2) | 1.0288e-05 prot_P32861 + pmet_r_1084_REV → D-glucose 1-phosphate + H+ + UTP | cytoplasm | - | UGP1 | -
r_1084No2: UTP-glucose-1-phosphate uridylyltransferase (No2) | pmet_r_1084 + 1.0288e-05 prot_P32861 → diphosphate + UDP-D-glucose | cytoplasm | - | UGP1 | -
r_0888No2: phosphoglucomutase (No2) | pmet_r_0888 + 1.292e-06 prot_P33401 → D-glucose 1-phosphate | cytoplasm | - | PGM1 | -
r_0534No2: hexokinase (D-glucose:ATP) (No2) | pmet_r_0534 + 1.0138e-06 prot_P17709 → ADP + D-glucose 6-phosphate + H+ | cytoplasm | - | GLK1 | -
r_0534No3: hexokinase (D-glucose:ATP) (No3) | 1.0138e-06 prot_P04806 + pmet_r_0534 → ADP + D-glucose 6-phosphate + H+ | cytoplasm | - | HXK1 | -
r_0534No4: hexokinase (D-glucose:ATP) (No4) | 2.1924e-06 prot_P04807 + pmet_r_0534 → ADP + D-glucose 6-phosphate + H+ | cytoplasm | - | HXK2 | -
r_0198No2: alpha-glucosidase (No2) | pmet_r_0198 + 2.17354e-07 prot_P53051 → 2 D-glucose | cytoplasm | - | IMA1 | -
r_0198No3: alpha-glucosidase (No3) | pmet_r_0198 + 2.17354e-07 prot_P53341 → 2 D-glucose | cytoplasm | - | MAL12 | -
r_0198No4: alpha-glucosidase (No4) | pmet_r_0198 + 2.17354e-07 prot_P0CW40 → 2 D-glucose | cytoplasm | - | IMA3 | -
r_0198No5: alpha-glucosidase (No5) | pmet_r_0198 + 2.17354e-07 prot_P40884 → 2 D-glucose | cytoplasm | - | IMA5 | -
r_0198No6: alpha-glucosidase (No6) | pmet_r_0198 + 2.17354e-07 prot_P0CW41 → 2 D-glucose | cytoplasm | - | IMA4 | -
r_0458No1: galactokinase (No1) | ATP + D-galactose + 1.2456e-05 prot_P04385 → ADP + alpha-D-galactose 1-phosphate + H+ | cytoplasm | - | GAL1 | -
arm_r_0533: hexokinase (D-fructose:ATP) (arm) | ATP + D-fructose → pmet_r_0533 | cytoplasm | - | NGK1 or HXK1 or HXK2 | -
r_0533No1: hexokinase (D-fructose:ATP) (No1) | pmet_r_0533 + 4.4587e-06 prot_Q06204 → ADP + D-fructose 6-phosphate + H+ | cytoplasm | - | NGK1 | -
arm_r_0886: phosphofructokinase (arm) | ATP + D-fructose 6-phosphate → pmet_r_0886 | cytoplasm | - | PFK2 or (PFK1 and PFK2) | -
r_0886No1: phosphofructokinase (No1) | pmet_r_0886 + 7.7809e-07 prot_P16862 → ADP + D-fructose 1,6-bisphosphate + H+ | cytoplasm | - | PFK2 | -
r_0886No2: phosphofructokinase (No2) | pmet_r_0886 + 4.3268e-07 prot_P16862 + 4.3268e-07 prot_P16861 → ADP + D-fructose 1,6-bisphosphate + H+ | cytoplasm | - | PFK1 and PFK2 | -
r_0533No2: hexokinase (D-fructose:ATP) (No2) | pmet_r_0533 + 1.0138e-06 prot_P04806 → ADP + D-fructose 6-phosphate + H+ | cytoplasm | - | HXK1 | -
r_0533No3: hexokinase (D-fructose:ATP) (No3) | pmet_r_0533 + 2.1924e-06 prot_P04807 → ADP + D-fructose 6-phosphate + H+ | cytoplasm | - | HXK2 | -
arm_r_0535: hexokinase (D-mannose:ATP) (arm) | ATP + D-mannose → pmet_r_0535 | cytoplasm | - | NGK1 or HXK1 or HXK2 | -
r_0535No1: hexokinase (D-mannose:ATP) (No1) | 4.4587e-06 prot_Q06204 + pmet_r_0535 → ADP + D-mannose 6-phosphate + H+ | cytoplasm | - | NGK1 | -
r_0535No2: hexokinase (D-mannose:ATP) (No2) | 1.0138e-06 prot_P04806 + pmet_r_0535 → ADP + D-mannose 6-phosphate + H+ | cytoplasm | - | HXK1 | -
r_0535No3: hexokinase (D-mannose:ATP) (No3) | 2.1924e-06 prot_P04807 + pmet_r_0535 → ADP + D-mannose 6-phosphate + H+ | cytoplasm | - | HXK2 | -
arm_r_0887: phosphofructokinase (s7p) (arm) | ATP + sedoheptulose 7-phosphate → pmet_r_0887 | cytoplasm | - | PFK2 or (PFK1 and PFK2) | -
r_0887No1: phosphofructokinase (s7p) (No1) | 7.7809e-07 prot_P16862 + pmet_r_0887 → ADP + H+ + sedoheptulose 1,7-bisphosphate | cytoplasm | - | PFK2 | -
r_0887No2: phosphofructokinase (s7p) (No2) | 4.3268e-07 prot_P16862 + 4.3268e-07 prot_P16861 + pmet_r_0887 → ADP + H+ + sedoheptulose 1,7-bisphosphate | cytoplasm | - | PFK1 and PFK2 | -
r_1024No1: sucrose hydrolyzing enxyme (No1) | H2O [extracellular] + sucrose [extracellular] + 8.0985e-08 prot_P00724 [cytoplasm] → D-fructose [extracellular] + D-glucose [extracellular] | several | - | SUC2 | -
arm_r_0907: phosphopentomutase (arm) | alpha-D-ribose 1-phosphate(2-) → pmet_r_0907 | cytoplasm | - | PGM1 or PGM2 or PRM15 | -
r_0907No1: phosphopentomutase (No1) | 1.292e-06 prot_P33401 + pmet_r_0907 → ribose-5-phosphate | cytoplasm | - | PGM1 | -
arm_r_0907_REV: phosphopentomutase (reversible) (arm) | ribose-5-phosphate → pmet_r_0907_REV | cytoplasm | - | PGM1 or PGM2 or PRM15 | -
r_0907_REVNo1: phosphopentomutase (reversible) (No1) | 1.292e-06 prot_P33401 + pmet_r_0907_REV → alpha-D-ribose 1-phosphate(2-) | cytoplasm | - | PGM1 | -
r_0907_REVNo2: phosphopentomutase (reversible) (No2) | 1.292e-06 prot_P37012 + pmet_r_0907_REV → alpha-D-ribose 1-phosphate(2-) | cytoplasm | - | PGM2 | -
r_0907_REVNo3: phosphopentomutase (reversible) (No3) | 1.6057e-06 prot_Q03262 + pmet_r_0907_REV → alpha-D-ribose 1-phosphate(2-) | cytoplasm | - | PRM15 | -
r_0907No2: phosphopentomutase (No2) | 1.292e-06 prot_P37012 + pmet_r_0907 → ribose-5-phosphate | cytoplasm | - | PGM2 | -
r_0907No3: phosphopentomutase (No3) | pmet_r_0907 + 1.6057e-06 prot_Q03262 → ribose-5-phosphate | cytoplasm | - | PRM15 | -

Genes: MAL32, IMA1, MAL12, IMA3, IMA5, IMA4, GAL1, GAL7, NGK1, HXK1, HXK2, GLK1, PFK2, PFK1, PGM2, PGM1, PRM15, SUC2, GAL10, YHL012W, UGP1